One subsystem of Pseudomonas_E_yamanorum_MAG_01_testmultiplegenomes (TheMEMOLab/SalmonMicrobialGenomeAtlas_SMGA), a genome-scale metabolic model of an organism or community that the file does not name: 9 reactions and 5 genes.
The model file names no subsystems; reactions are grouped by the subsystem or pathway that their identifiers have in BiGG, VMH, KEGG or MetaCyc, so a group may be only a fragment of its pathway.

1. GTP 8 9 hydrolase, EC 3.5.4.16
   H2O + GTP => Formamidopyrimidine nucleoside triphosphate  (cytosol)
   Genes: Pseudomonas_E_yamanorum_MAG_01__testmultiplegenomes.RAST.CDS.1848

2. formamidopyrimidine nucleoside triphosphate amidohydrolase, EC 3.5.4.16
   H2O + Formamidopyrimidine nucleoside triphosphate <=> H+ + Formate + 2,5-Diaminopyrimidine nucleoside triphosphate  (cytosol)
   Genes: Pseudomonas_E_yamanorum_MAG_01__testmultiplegenomes.RAST.CDS.1848

3. 2 5 Diaminopyrimidine nucleoside triphosphate mutase, EC 3.5.4.16
   2,5-Diaminopyrimidine nucleoside triphosphate <=> 2,5-Diamino-6-(5-triphosphoryl-3,4-trihydroxy-2-oxopentyl)- amino-4-oxopyrimidine  (cytosol)
   Genes: Pseudomonas_E_yamanorum_MAG_01__testmultiplegenomes.RAST.CDS.1848

4. 2 Amino 4 hydroxy 6 erythro 1 2 3 trihydroxypropyl dihydropteridine triphosphate hydrolase, EC 3.5.4.16
   2,5-Diamino-6-(5-triphosphoryl-3,4-trihydroxy-2-oxopentyl)- amino-4-oxopyrimidine => H2O + 2-Amino-4-hydroxy-6-(erythro-1,2,3-trihydroxypropyl)dihydropteridine triphosphate  (cytosol)
   Genes: Pseudomonas_E_yamanorum_MAG_01__testmultiplegenomes.RAST.CDS.1848

5. 2 Amino 4 hydroxy 6 erythro 1 2 3 trihydroxypropyl dihydropteridine triphosphate phosphohydrolase alkaline optimum, EC 3.1.3.1
   3 H2O + 2-Amino-4-hydroxy-6-(erythro-1,2,3-trihydroxypropyl)dihydropteridine triphosphate => 3 H+ + 3 Phosphate + Dihydroneopterin  (cytosol)
   Genes: Pseudomonas_E_yamanorum_MAG_01__testmultiplegenomes.RAST.CDS.2691

6. chorismate L glutamine aminotransferase, EC 2.6.1.85
   L-Glutamine + Chorismate <=> L-Glutamate + 4-amino-4-deoxychorismate  (cytosol)
   Genes: Pseudomonas_E_yamanorum_MAG_01__testmultiplegenomes.RAST.CDS.1963

7. 2 amino 4 hydroxy 6 hydroxymethyl 7 8 dihydropteridine 4 aminobenzoate 2 amino 4 hydroxydihydropteridine 6 methenyltransferase, EC 2.5.1.15
   4-Aminobenzoate + 6-hydroxymethyl dihydropterin <=> H2O + Dihydropteroate  (cytosol)
   Genes: Pseudomonas_E_yamanorum_MAG_01__testmultiplegenomes.RAST.CDS.2357 or Pseudomonas_E_yamanorum_MAG_01__testmultiplegenomes.RAST.CDS.2339

8. ATP 2 amino 4 hydroxy 6 hydroxymethyl 7 8 dihydropteridine 6 pyrophosphotransferase, EC 2.7.6.3
   ATP + 6-hydroxymethyl dihydropterin => H+ + AMP + 6-hydroxymethyl-dihydropterin pyrophosphate  (cytosol)
   Genes: Pseudomonas_E_yamanorum_MAG_01__testmultiplegenomes.RAST.CDS.2339

9. 2 amino 4 hydroxy 6 hydroxymethyl 7 8 dihydropteridine diphosphate 4 aminobenzoate 2 amino 4 hydroxydihydropteridine 6 methenyltransferase, EC 2.5.1.15
   4-Aminobenzoate + 6-hydroxymethyl-dihydropterin pyrophosphate => H+ + Diphosphate + Dihydropteroate  (cytosol)
   Genes: Pseudomonas_E_yamanorum_MAG_01__testmultiplegenomes.RAST.CDS.2357 or Pseudomonas_E_yamanorum_MAG_01__testmultiplegenomes.RAST.CDS.2339

Genes: Pseudomonas_E_yamanorum_MAG_01__testmultiplegenomes.RAST.CDS.1848, Pseudomonas_E_yamanorum_MAG_01__testmultiplegenomes.RAST.CDS.1963, Pseudomonas_E_yamanorum_MAG_01__testmultiplegenomes.RAST.CDS.2357, Pseudomonas_E_yamanorum_MAG_01__testmultiplegenomes.RAST.CDS.2339, Pseudomonas_E_yamanorum_MAG_01__testmultiplegenomes.RAST.CDS.2691

Subsystem: Folate biosynthesis